C5-Branched dibasic acid metabolism in Sulcia muelleri (strain SMDSEM)
Subsystem of Path2Models BMID000000140697, a genome-scale metabolic model of Sulcia muelleri (strain SMDSEM). It holds 5 reactions and 9 genes.
The model assigns no subsystems; reactions are grouped by the KEGG pathway of their KEGG reaction, so a group may be only a fragment of its pathway. Arrows are two-way because the pipeline did not curate directions.

1. R03898, EC 4.2.1.35
   H2O + citraconate(2-) <=> D-erythro-3-methylmalate(2-)  (intracellular)
   Genes: SMDSEM_045 or SMDSEM_046

2. (2R,3S)-3-methylmalate:NAD+ oxidoreductase, EC 1.1.1.85, 1.1.1.n5
   NADH(2-) + CO(2) + 2-oxobutanoate <=> D-erythro-3-methylmalate(2-) + NAD(+)  (intracellular)
   Genes: SMDSEM_044

3. (R)-2-Methylmalate hydro-lyase, EC 4.2.1.35
   H2O + citraconate(2-) <=> D-citramalate(2-)  (intracellular)
   Genes: SMDSEM_045 or SMDSEM_046

4. pyruvate:pyruvate acetaldehydetransferase (decarboxylating), EC 2.2.1.6, 4.1.3.18
   H(+) + 2 pyruvate <=> CO(2) + 2-acetyllactate  (intracellular)
   Genes: SMDSEM_276 or SMDSEM_277 or MetaCyc_GHS7_277_MONOMER or MetaCyc_GHS7_278_MONOMER

5. Itaconate:CoA ligase (ADP-forming), EC 6.2.1.5
   CoA + itaconate(2-) + ATP <=> itaconyl-CoA(5-) + ADP + phosphate  (intracellular)
   Genes: SMDSEM_084 or SMDSEM_161

Genes: SMDSEM_045, SMDSEM_046, SMDSEM_044, SMDSEM_276, SMDSEM_277, MetaCyc_GHS7_277_MONOMER, MetaCyc_GHS7_278_MONOMER, SMDSEM_084, SMDSEM_161